One subsystem of AGORA2 Enterococcus faecium UAA1023, a genome-scale metabolic model of Enterococcus faecium UAA1023, version 2.01: 57 reactions and 32 genes.

1. Adenylate Kinase, EC 2.7.4.3
   AMP + ATP ⇌ 2 ADP  (cytosol)
   Genes: 1158549.3.119_17.peg
   Rhea 12976; KEGG R00127; MetaNetX MNXR95450

2. Adentylate Kinase (GTP), EC 2.7.4.10, 2.7.4.4
   AMP + GTP ⇌ ADP + GDP  (cytosol)
   Genes: 1158549.3.119_17.peg
   MetaNetX MNXR95452

3. Adenylate Cyclase, EC 4.6.1.1
   ATP → 3,5-cyclic AMP(1-) + Diphosphate  (cytosol)
   Genes: U9U_RS06170 or U9U_RS06170
   Rhea 15392; KEGG R00089; MetaNetX MNXR95444

4. ADPribose Diphosphatase, EC 3.6.1.13
   ADPribose + Water → AMP + 2 proton + alpha-D-Ribose 5-phosphate  (cytosol)
   Genes: U9U_RS12165
   MetaNetX MNXR95480

5. 3, 5-Bisphosphate Nucleotidase, EC 3.1.3.7, 3.1.3.97
   Water + adenosine 3,5-bismonophosphate(4-) → AMP + hydrogenphosphate  (cytosol)
   Rhea 10043; KEGG R00188; MetaNetX MNXR96321

6. ATPcytidine 5-Phosphotransferase, EC 2.7.1.213, 2.7.1.48
   ATP + Cytidine → ADP + CMP + proton  (cytosol)
   Genes: U9U_RS04745
   Rhea 24677; KEGG R00513; MetaNetX MNXR97041

7. cytidine kinase (GTP), EC 2.7.1.213, 2.7.1.48
   Cytidine + GTP → CMP + GDP + proton  (cytosol)
   Genes: U9U_RS04745
   Rhea 28165; KEGG R00517; MetaNetX MNXR97042

8. Cytidylate Kinase (CMP), EC 2.7.4.14, 2.7.4.25
   ATP + CMP ⇌ ADP + CDP  (cytosol)
   Genes: U9U_RS17595
   Rhea 11603; KEGG R00512; MetaNetX MNXR97047

9. adenylate kinase (CTP)
   AMP + CTP ⇌ ADP + CDP  (cytosol)
   Genes: 1158549.3.119_17.peg

10. Nucleoside-Diphosphate Kinase (ATP:CDP), EC 2.7.4.6
   ATP + CDP ⇌ ADP + CTP  (cytosol)
   Genes: U9U_RS12640
   Rhea 25240; KEGG R00570; MetaNetX MNXR101936

11. ribonucleoside-triphosphate reductase (CTP), EC 1.17.4.2
   CTP + Reduced thioredoxin → dCTP + Water + Oxidized thioredoxin  (cytosol)
   Genes: U9U_RS10680
   KEGG R02022; MetaNetX MNXR104076

12. adenylate kinase (dCTP)
   AMP + dCTP ⇌ ADP + dCDP  (cytosol)
   Genes: 1158549.3.119_17.peg

13. Cytidylate Kinase (dCMP), EC 2.7.4.13, 2.7.4.14, 2.7.4.25
   ATP + dCMP ⇌ ADP + dCDP  (cytosol)
   Genes: U9U_RS17595
   Rhea 25097; KEGG R01665; MetaNetX MNXR97053

14. Nucleoside-Diphosphate Kinase (ATP:dCDP), EC 2.7.4.6
   ATP + dCDP ⇌ ADP + dCTP  (cytosol)
   Genes: U9U_RS12640
   Rhea 27681; KEGG R02326; MetaNetX MNXR101939

15. Ribonucleoside-Diphosphate Reductase (CDP), EC 1.17.4.1
   CDP + Reduced thioredoxin → dCDP + Water + Oxidized thioredoxin  (cytosol)
   Genes: U9U_RS12730 and U9U_RS05985 and U9U_RS05990
   KEGG R02024; MetaNetX MNXR104064

16. Deoxyadenosine Kinase, EC 2.7.1.145, 2.7.1.74, 2.7.1.76
   ATP + 2-deoxyadenosine → ADP + dAMP(2-) + proton  (cytosol)
   Genes: (U9U_RS12600 or U9U_RS10245 or U9U_RS04995) and (U9U_RS12600 or U9U_RS04995 or U9U_RS10245)
   Rhea 23455; KEGG R02089; MetaNetX MNXR97079

17. ATP:AMP Phosphotransferase Ec:2.7.4.11
   ATP + dAMP(2-) ⇌ ADP + dADP  (cytosol)
   Genes: U9U_RS04305
   MetaNetX MNXR68634

18. adenylate kinase (dATP)
   AMP + dATP ⇌ ADP + dADP  (cytosol)
   Genes: 1158549.3.119_17.peg

19. guanylate kinase (GMPdATP), EC 2.7.4.8
   dATP + GMP ⇌ dADP + GDP  (cytosol)
   Genes: U9U_RS07125 or U9U_RS16070
   MetaNetX MNXR69139

20. Nucleoside-Diphosphate Kinase (ATP:dADP), EC 2.7.4.6
   ATP + dADP ⇌ ADP + dATP  (cytosol)
   Genes: U9U_RS12640
   Rhea 27677; KEGG R01137; MetaNetX MNXR101940

21. Deoxyuridine Kinase (ATP:Deoxyuridine), EC 2.7.1.145, 2.7.1.21
   ATP + Deoxyuridine → ADP + dUMP + proton  (cytosol)
   Genes: U9U_RS05555 or U9U_RS18080
   Rhea 28209; KEGG R02099; MetaNetX MNXR97817

22. Thymidylate Synthase, EC 2.1.1.45
   dUMP + 5,10-Methylenetetrahydrofolate → 7,8-Dihydrofolate + dTMP  (cytosol)
   Genes: 1158549.3.2562_20.peg
   KEGG R02101; MetaNetX MNXR104889

23. DTMP Kinase, EC 2.7.4.12, 2.7.4.13, 2.7.4.9
   ATP + dTMP → ADP + dTDP  (cytosol)
   Genes: U9U_RS10640
   Rhea 13520; KEGG R02094; MetaNetX MNXR97804

24. adenylate kinase (dTTP)
   AMP + dTTP ⇌ ADP + dTDP  (cytosol)
   Genes: 1158549.3.119_17.peg

25. Nucleoside-Diphosphate Kinase (ATP:dTDP), EC 2.7.4.6
   ATP + dTDP ⇌ ADP + dTTP  (cytosol)
   Genes: U9U_RS12640
   Rhea 27685; KEGG R02093; MetaNetX MNXR101937

26. Deoxyuridine Phosphorylase, EC 2.4.2.1, 2.4.2.2, 2.4.2.3, 2.4.2.4
   Deoxyuridine + hydrogenphosphate ⇌ 2-Deoxy-D-ribose 1-phosphate + uracil  (cytosol)
   Genes: (U9U_RS04150 or U9U_RS04155) or U9U_RS04110
   Rhea 22827; KEGG R02484; MetaNetX MNXR97818

27. Nucleoside-Diphosphate Kinase (ATP:GDP), EC 2.7.4.6
   ATP + GDP ⇌ ADP + GTP  (cytosol)
   Genes: U9U_RS12640
   Rhea 27689; KEGG R00330; MetaNetX MNXR96119

28. Nucleoside-Diphosphate Kinase (ATP:UDP), EC 2.7.4.6
   ATP + UDP ⇌ ADP + UTP  (cytosol)
   Genes: 1158549.3.1554_16.peg
   Rhea 25101; KEGG R00156; MetaNetX MNXR101935

29. CTP Synthase (NH3), EC 6.3.4.2
   ATP + Ammonium + UTP → ADP + CTP + 2 proton + hydrogenphosphate  (cytosol)
   Genes: U9U_RS10545
   Rhea 16600; KEGG R00571; MetaNetX MNXR96944

30. UTPcytidine 5-phosphotransferase, EC 2.7.1.48
   Cytidine + UTP → CMP + proton + UDP  (cytosol)
   Genes: U9U_RS04745
   MetaNetX MNXR73672

31. ribonucleoside-triphosphate reductase (UTP), EC 1.17.4.2
   Reduced thioredoxin + UTP → dUTP + Water + Oxidized thioredoxin  (cytosol)
   Genes: U9U_RS10680
   KEGG R02023; MetaNetX MNXR104079

32. adenylate kinase (dUTP)
   AMP + dUTP ⇌ ADP + dUDP  (cytosol)
   Genes: 1158549.3.119_17.peg

33. Nucleoside-Diphosphate Kinase (ATP:dUDP), EC 2.7.4.6
   ATP + dUDP ⇌ ADP + dUTP  (cytosol)
   Genes: U9U_RS12640
   Rhea 28585; KEGG R02331; MetaNetX MNXR101938

34. Uridine triphosphate:AMP phosphotransferase, EC 2.7.4.10
   AMP + UTP ⇌ ADP + UDP  (cytosol)
   Genes: 1158549.3.119_17.peg
   MetaNetX MNXR73615

35. Purine-Nucleoside Phosphorylase (Adenosine), EC 2.4.2.1
   Adenosine + hydrogenphosphate ⇌ Adenine + alpha-D-Ribose 1-phosphate  (cytosol)
   Genes: U9U_RS04150 or U9U_RS04155
   Rhea 27645; KEGG R01561; MetaNetX MNXR103343

36. adenine deaminase, EC 3.5.4.2
   Adenine + Water + proton → Hypoxanthine + Ammonium  (cytosol)
   Genes: U9U_RS06360
   Rhea 23691; KEGG R01244; MetaNetX MNXR95443

37. Purine-Nucleoside Phosphorylase (Xanthosine), EC 2.4.2.-, 2.4.2.1
   hydrogenphosphate + xanthosine ⇌ alpha-D-Ribose 1-phosphate + Xanthine  (cytosol)
   Genes: U9U_RS04155 or U9U_RS04150
   Rhea 27641; KEGG R02297; MetaNetX MNXR103349

38. Ribonucleoside-Diphosphate Reductase (ADP), EC 1.17.4.1
   ADP + Reduced thioredoxin → dADP + Water + Oxidized thioredoxin  (cytosol)
   Genes: U9U_RS05990 and U9U_RS12730 and U9U_RS05985
   KEGG R02017; MetaNetX MNXR104060

39. Ribonucleoside-Diphosphate Reductase (GDP), EC 1.17.4.1
   GDP + Reduced thioredoxin → dGDP + Water + Oxidized thioredoxin  (cytosol)
   Genes: U9U_RS05990 and U9U_RS05985 and U9U_RS12730
   KEGG R02019; MetaNetX MNXR104062

40. adenylate kinase (dGTP)
   AMP + dGTP ⇌ ADP + dGDP  (cytosol)
   Genes: 1158549.3.119_17.peg

41. Deoxyguanylate Kinase (dGMP:ATP), EC 2.7.4.12, 2.7.4.13, 2.7.4.8
   ATP + dGMP ⇌ ADP + dGDP  (cytosol)
   Genes: U9U_RS07125 or U9U_RS16070
   Rhea 12700; KEGG R02090; MetaNetX MNXR97320

42. Nucleoside-Diphosphate Kinase (ATP:dGDP), EC 2.7.4.6
   ATP + dGDP ⇌ ADP + dGTP  (cytosol)
   Genes: U9U_RS12640
   Rhea 27693; KEGG R01857; MetaNetX MNXR96118

43. Nucleoside triphosphate tripolyhydrolase, EC 3.1.5.1
   dGTP + Water → Deoxyguanosine + triphosphate(5-)  (cytosol)
   Genes: U9U_RS13250
   MetaNetX MNXR69563

44. ATP:Deoxyguanosine 5-Phosphotransferase, EC 2.7.1.113
   ATP + Deoxyguanosine → ADP + dGMP + proton  (cytosol)
   Genes: (U9U_RS12600 or U9U_RS10245 or U9U_RS04995) and (U9U_RS10245 or U9U_RS04995 or U9U_RS12600)
   MetaNetX MNXR1527

45. adenylate kinase (Inorganic triphosphate), EC 2.7.4.3
   AMP + triphosphate(5-) ⇌ ADP + Diphosphate  (cytosol)
   Genes: U9U_RS04305
   MetaNetX MNXR480

46. Ribonucleoside-Diphosphate Reductase (UDP), EC 1.17.4.1
   Reduced thioredoxin + UDP → dUDP + Water + Oxidized thioredoxin  (cytosol)
   Genes: U9U_RS05985 and U9U_RS12730 and U9U_RS05990
   KEGG R02018; MetaNetX MNXR104066

47. ribonucleoside-triphosphate reductase (ATP), EC 1.17.4.2
   ATP + Reduced thioredoxin → dATP + Water + Oxidized thioredoxin  (cytosol)
   Genes: U9U_RS10680
   KEGG R02014; MetaNetX MNXR104070

48. ribonucleoside-triphosphate reductase (GTP), EC 1.17.4.2
   GTP + Reduced thioredoxin → dGTP + Water + Oxidized thioredoxin  (cytosol)
   Genes: U9U_RS10680
   KEGG R02020; MetaNetX MNXR104073

49. Thymidine Kinase (ATP:Thymidine), EC 2.7.1.145, 2.7.1.21
   ATP + Thymidine → ADP + dTMP + proton  (cytosol)
   Genes: U9U_RS05555 or U9U_RS18080
   KEGG R01567; MetaNetX MNXR104885

50. uridylate kinase (UMP), EC 2.7.4.22
   ATP + UMP → ADP + UDP  (cytosol)
   Genes: 1158549.3.2000_15.peg

51. Adenylosuccinate Synthase, EC 6.3.4.4
   L-aspartate + GTP + IMP → N6-(1,2-Dicarboxyethyl)-AMP + GDP + 2 proton + hydrogenphosphate  (cytosol)
   Genes: 1158549.3.30.peg
   Rhea 15756; KEGG R01135; MetaNetX MNXR95495

52. ITPcytidine 5-phosphotransferase, EC 2.7.4.14
   Cytidine + ITP(3-) → CMP + proton + IDP(3-)  (cytosol)
   Genes: U9U_RS17595
   MetaNetX MNXR73711

53. Nucleoside-Diphosphate Kinase (ATP:IDP), EC 2.7.4.6
   ATP + IDP(3-) ⇌ ADP + ITP(3-)  (cytosol)
   Genes: U9U_RS12640
   Rhea 30350; KEGG R00722; MetaNetX MNXR101941

54. Guanylate Kinase (GMP:ATP), EC 2.7.4.8
   ATP + GMP ⇌ ADP + GDP  (cytosol)
   Genes: U9U_RS16070 or U9U_RS07125
   Rhea 20783; KEGG R00332; MetaNetX MNXR100144

55. GMP Reductase, EC 1.7.1.7
   GMP + 2 proton + Nicotinamide adenine dinucleotide phosphate - reduced → IMP + Nicotinamide adenine dinucleotide phosphate + Ammonium  (cytosol)
   Genes: 1158549.3.2462.peg
   Rhea 17188; KEGG R01134; MetaNetX MNXR100382

56. IMP Dehydrogenase, EC 1.1.1.205
   Water + IMP + Nicotinamide adenine dinucleotide → proton + Nicotinamide adenine dinucleotide - reduced + Xanthosine 5-phosphate  (cytosol)
   Genes: 1158549.3.74_19.peg
   Rhea 11711; KEGG R01130; MetaNetX MNXR100830

57. GMP Synthase, EC 6.3.5.2
   ATP + L-glutamine + Water + Xanthosine 5-phosphate → AMP + L-glutamate + GMP + 2 proton + Diphosphate  (cytosol)
   Genes: 1158549.3.4_17.peg
   Rhea 11683; KEGG R01231; MetaNetX MNXR100384

Genes: U9U_RS06360, 1158549.3.119_17.peg, U9U_RS04305, U9U_RS06170, U9U_RS12165, 1158549.3.30.peg, U9U_RS10545, U9U_RS04745, U9U_RS17595, U9U_RS12600, U9U_RS10245, U9U_RS04995, U9U_RS07125, U9U_RS16070, U9U_RS10640, U9U_RS05555, U9U_RS18080, U9U_RS04150, U9U_RS04155, U9U_RS04110, 1158549.3.2462.peg, 1158549.3.4_17.peg, 1158549.3.74_19.peg, U9U_RS12640, 1158549.3.1554_16.peg, U9U_RS13250, U9U_RS05990, U9U_RS12730, U9U_RS05985, U9U_RS10680, 1158549.3.2562_20.peg, 1158549.3.2000_15.peg

Subsystem: Nucleotide interconversion